AGORA2 Escherichia coli 3 4870: Pyrimidine catabolism
Organism: Escherichia coli 3 4870
16 reactions and 18 genes.

1. ATP:2-deoxy-5-hydroxymethylcytidine-5-diphosphate phosphotransferase (2DOHMC5DPT)
   2-Deoxy-5-hydroxymethylcytidine-5-diphosphate + ATP <=> 2-Deoxy-5-hydroxymethylcytidine-5-triphosphate + ADP  (cytosol)
   Genes: WP_000963837.1

2. Cytosine Deaminase (CSND), EC 3.5.4.1
   cytosine + Water + proton => Ammonium + uracil  (cytosol)
   Genes: BC29_RS22020 or WP_001301830.1

3. Pyrimidine-Nucleoside Phosphorylase (Uracil) (PYNP2r), EC 2.4.2.2, 2.4.2.3
   hydrogenphosphate + Uridine <=> alpha-D-Ribose 1-phosphate + uracil  (cytosol)
   Genes: WP_000045180.1 or BC29_RS02440

4. dCTP aminohydrolase (dUMP-forming) (DCTPAH)
   dCTP + 2 Water => dUMP + Ammonium + Diphosphate  (cytosol)
   Genes: WP_000553550.1 or BC29_RS10830

5. 5-Nucleotidase (dUMP) (NTD1), EC 3.1.3.5, 3.1.3.89
   dUMP + Water => Deoxyuridine + hydrogenphosphate  (cytosol)
   Genes: BC29_RS21315 or BC29_RS08070

6. Dihydropyrimidinase (5, 6-Dihydrouracil) (DHPM1), EC 3.5.2.2
   5,6-dihydrouracil + Water => N-carbamoyl-beta-alaninate + proton  (cytosol)
   Genes: BC29_RS00845

7. Dihydropyrimidinase (Dihydrothymine) (DHPM2), EC 3.5.2.2
   5,6-dihydrothymine + Water => 3-Ureidoisobutyrate + proton  (cytosol)
   Genes: BC29_RS00845

8. DUTP Diphosphatase (DUTPDP), EC 3.6.1.-, 3.6.1.23, 3.6.1.9
   dUTP + Water => dUMP + proton + Diphosphate  (cytosol)
   Genes: (WP_000976070.1 or BC29_RS03655) or (WP_001301859.1 or BC29_RS06495 or WP_001281927.1)

9. 5-Methylcytosine aminohydrolase (MCSNAH1r), EC 3.5.4.1
   5-Methylcytosine + Water + proton => Ammonium + Thymine  (cytosol)
   Genes: BC29_RS22020 or WP_001301830.1

10. Thymidine Phosphorylase (TMDPP), EC 2.4.2.2, 2.4.2.4
   hydrogenphosphate + Thymidine <=> 2-Deoxy-D-ribose 1-phosphate + Thymine  (cytosol)
   Genes: BC29_RS23880 or WP_000477811.1

11. 5-Nucleotidase (UMP) (NTD2), EC 3.1.3.5
   Water + UMP => hydrogenphosphate + Uridine  (cytosol)
   Genes: BC29_RS21315

12. 5-Nucleotidase (dCMP) (NTD3), EC 3.1.3.5, 3.1.3.89
   dCMP + Water => Deoxycytidine + hydrogenphosphate  (cytosol)
   Genes: BC29_RS21315

13. Deoxycytidine Deaminase (DCYTD), EC 3.5.4.5
   Deoxycytidine + Water + proton => Deoxyuridine + Ammonium  (cytosol)
   Genes: (BC29_RS10830 or WP_000553550.1) or BC29_RS21040

14. 5-Nucleotidase (CMP) (NTD4), EC 3.1.3.5, 3.1.3.91
   CMP + Water => Cytidine + hydrogenphosphate  (cytosol)
   Genes: BC29_RS21315

15. Cytidine Deaminase (CYTD), EC 3.5.4.5
   Cytidine + Water + proton => Ammonium + Uridine  (cytosol)
   Genes: (WP_000553550.1 or BC29_RS10830) or BC29_RS21040

16. 5-Nucleotidase (dTMP) (NTD5), EC 3.1.3.35, 3.1.3.5, 3.1.3.89
   dTMP + Water => hydrogenphosphate + Thymidine  (cytosol)
   Genes: BC29_RS21315

Genes: WP_000963837.1, BC29_RS22020, WP_001301830.1, WP_000553550.1, BC29_RS10830, BC29_RS21040, BC29_RS00845, WP_000976070.1, BC29_RS03655, WP_001301859.1, BC29_RS06495, WP_001281927.1, BC29_RS21315, BC29_RS08070, WP_000045180.1, BC29_RS02440, BC29_RS23880, WP_000477811.1